One subsystem of KBase model GCF_001514435.1, a genome-scale metabolic model of Streptococcus thermophilus: 11 reactions and 10 genes.
The model file names no subsystems; reactions are grouped by the subsystem or pathway that their identifiers have in BiGG, VMH, KEGG or MetaCyc, so a group may be only a fragment of its pathway.

1. CoA:apo-[acyl-carrier-protein] pantetheinephosphotransferase, EC 2.7.8.-, 2.7.8.7
   CoA + apo-ACP ⇌ Adenosine 3-5-bisphosphate + ACP  (cytosol)
   Genes: AVT04_RS06435
   KEGG R01625

2. ATP:pantothenate 4'-phosphotransferase, EC 2.7.1.33
   ATP + PAN ⇌ ADP + H+ + 4-phosphopantothenate  (cytosol)
   Genes: AVT04_RS01010
   KEGG R03018

3. (R)-4'-Phosphopantothenate:L-cysteine ligase, EC 6.3.2.5
   CTP + L-Cysteine + 4-phosphopantothenate → PPi + CMP + 2 H+ + (R)-4'-Phosphopantothenoyl-L-cysteine  (cytosol)
   Genes: AVT04_RS01055
   KEGG R04231

4. N-[(R)-4'-Phosphopantothenoyl]-L-cysteine carboxy-lyase, EC 4.1.1.36
   H+ + (R)-4'-Phosphopantothenoyl-L-cysteine → CO2 + Phosphopantetheine  (cytosol)
   Genes: AVT04_RS01055 and AVT04_RS01060
   KEGG R03269

5. ATP:pantetheine-4'-phosphate adenylyltransferase, EC 2.7.7.3
   ATP + Phosphopantetheine ⇌ PPi + Dephospho-CoA  (cytosol)
   Genes: AVT04_RS06780
   KEGG R03035

6. ATP:dephospho-CoA 3'-phosphotransferase, EC 2.7.1.24
   ATP + Dephospho-CoA → ADP + CoA + H+  (cytosol)
   Genes: AVT04_RS01805
   KEGG R00130

7. (R)-4'-Phosphopantothenate:L-cysteine ligase, EC 6.3.2.5, 6.3.2.51
   ATP + L-Cysteine + 4-phosphopantothenate → PPi + AMP + 2 H+ + (R)-4'-Phosphopantothenoyl-L-cysteine  (cytosol)
   Genes: AVT04_RS01055
   KEGG R04230

8. (R)-Pantoate:NADP+ 2-oxidoreductase, EC 1.1.1.169
   NADP + Pantoate ⇌ NADPH + H+ + 2-Dehydropantoate  (cytosol)
   Genes: AVT04_RS05725 or AVT04_RS04395
   KEGG R02472

9. 2,3-Dihydroxy-3-methylbutanoate:NADP+ oxidoreductase (isomerizing), EC 1.1.1.86
   NADPH + H+ + ALCTT ⇌ NADP + 2,3-Dihydroxy-isovalerate  (cytosol)
   Genes: AVT04_RS05725
   KEGG R03051

10. 2,3-Dihydroxy-3-methylbutanoate hydro-lyase, EC 4.2.1.9
   2,3-Dihydroxy-isovalerate → H2O + 3-Methyl-2-oxobutanoate  (cytosol)
   Genes: AVT04_RS05710 and AVT04_RS06995
   KEGG R01209

11. 5,10-Methylenetetrahydrofolate:3-methyl-2-oxobutanoate hydroxymethyltransferase, EC 2.1.2.11
   H2O + 3-Methyl-2-oxobutanoate + 5-10-Methylenetetrahydrofolate → Tetrahydrofolate + 2-Dehydropantoate  (cytosol)
   KEGG R01226

Genes: AVT04_RS01055, AVT04_RS05710, AVT04_RS06995, AVT04_RS01805, AVT04_RS06780, AVT04_RS06435, AVT04_RS01010, AVT04_RS05725, AVT04_RS04395, AVT04_RS01060

Subsystem: Pantothenate and CoA biosynthesis